AGORA2 Streptococcus agalactiae STIR CD 26: Phenylalanine metabolism
Organism: Streptococcus agalactiae STIR CD 26
11 reactions and 15 genes.

1. 3-deoxy-D-arabino-heptulosonate 7-phosphate synthetase, EC 4.1.2.15
   D-Erythrose 4-phosphate + H2O + Phosphoenolpyruvate → 2-Dehydro-3-deoxy-D-arabino-heptonate 7-phosphate + phosphate  (cytosol)
   Genes: unknown genes and SAG0130_RS114470

2. 3-dehydroquinate synthase, EC 4.2.3.4
   2-Dehydro-3-deoxy-D-arabino-heptonate 7-phosphate → 3-Dehydroquinate + phosphate  (cytosol)
   Genes: SAG0130_RS111345 or WP_001195735.1

3. 3-dehydroquinate dehydratase, irreversible, EC 4.2.1.10
   3-Dehydroquinate → 3-Dehydroshikimate + H2O  (cytosol)
   Genes: SAG0130_RS111350

4. shikimate dehydrogenase, EC 1.1.1.25
   3-Dehydroshikimate + H+ + NADPH ⇌ NADP+ + Shikimate  (cytosol)
   Genes: SAG0130_RS114500 or WP_001086864.1

5. shikimate kinase, EC 2.7.1.71
   ATP + Shikimate → ADP + H+ + Shikimate 5-phosphate  (cytosol)
   Genes: 1154854.3.536_1.peg

6. 3-phosphoshikimate 1-carboxyvinyltransferase, EC 2.5.1.19
   Phosphoenolpyruvate + Shikimate 5-phosphate ⇌ 5-O-(1-Carboxyvinyl)-3-phosphoshikimate + phosphate  (cytosol)
   Genes: 1154854.3.537_6.peg

7. chorismate synthase, EC 4.2.3.5
   5-O-(1-Carboxyvinyl)-3-phosphoshikimate → chorismate + phosphate  (cytosol)
   Genes: 1154854.3.1901.peg

8. chorismate mutase, EC 5.4.99.5
   chorismate → Prephenate  (cytosol)
   Genes: 1154854.3.1154_10.peg or 1154854.3.1711_10.peg

9. L-arogenate:2-oxoglutarate aminotransferase, EC 2.6.1.57
   L-Arogenate + Oxaloacetate ⇌ L-aspartate + Prephenate  (cytosol)
   Genes: 1154854.3.1140_21.peg or 1154854.3.654_18.peg

10. Phenylalanine Transaminase, EC 2.6.1.1, 2.6.1.42, 2.6.1.5, 2.6.1.57, 2.6.1.58, 2.6.1.9
   2-Oxoglutarate + L-phenylalanine ⇌ L-glutamate + keto-phenylpyruvate  (cytosol)
   Genes: 1154854.3.1140_21.peg or 1154854.3.654_18.peg

11. L-Phenylalanine Carboxy-Lyase, EC 4.1.1.28, 4.1.1.53
   H+ + L-phenylalanine → CO2 + 2-phenylethanamine  (cytosol)
   Genes: SAG0130_RS113045 or WP_000019270.1